One subsystem of JB_bin_5_pep (JianfengLiu1/Biohydrogen_GEMs_iMeta), a genome-scale metabolic model of an organism or community that the file does not name: 21 reactions and 14 genes.
The model file names no subsystems; reactions are grouped by the subsystem or pathway that their identifiers have in BiGG, VMH, KEGG or MetaCyc, so a group may be only a fragment of its pathway.

- D-Erythrose 4-phosphate + H2O + Phosphoenolpyruvate -> 2-Dehydro-3-deoxy-D-arabino-heptonate 7-phosphate + Phosphate in the cytosol. 3-deoxy-D-arabino-heptulosonate 7-phosphate synthetase (EC 2.5.1.54), encoded by JB_bin_5_GM000576.
- 2-Dehydro-3-deoxy-D-arabino-heptonate 7-phosphate -> 3-Dehydroquinate + Phosphate in the cytosol. 3-dehydroquinate synthase (EC 4.2.3.4), encoded by JB_bin_5_GM000944.
- 3-Dehydroquinate -> 3-Dehydroshikimate + H2O in the cytosol. 3-dehydroquinate dehydratase, irreversible (EC 4.2.1.10), encoded by JB_bin_5_GM000902.
- 3-Dehydroshikimate + H+ + NADPH <-> NADP+ + Shikimate in the cytosol. Shikimate dehydrogenase (EC 1.1.1.25, 1.1.1.282), encoded by JB_bin_5_GM001122.
- ATP + Shikimate -> ADP + H+ + Shikimate 5-phosphate in the cytosol. Shikimate kinase (EC 2.7.1.71), no gene assigned.
- Phosphoenolpyruvate + Shikimate 5-phosphate <-> 5-O-(1-Carboxyvinyl)-3-phosphoshikimate + Phosphate in the cytosol. 3-phosphoshikimate 1-carboxyvinyltransferase (EC 2.5.1.19), encoded by JB_bin_5_GM000414.
- 5-O-(1-Carboxyvinyl)-3-phosphoshikimate -> Chorismate + Phosphate in the cytosol. Chorismate synthase (EC 4.2.3.5), encoded by JB_bin_5_GM000134.
- Chorismate + L-Glutamine -> Anthranilate + L-Glutamate + H+ + Pyruvate in the cytosol. Anthranilate synthase (EC 4.1.3.27), encoded by JB_bin_5_GM000524.
- Anthranilate + 5-Phospho-alpha-D-ribose 1-diphosphate -> Diphosphate + N-(5-Phospho-D-ribosyl)anthranilate in the cytosol. Anthranilate phosphoribosyltransferase (EC 2.4.2.18), encoded by JB_bin_5_GM000524.
- N-(5-Phospho-D-ribosyl)anthranilate -> 1-(2-Carboxyphenylamino)-1-deoxy-D-ribulose 5-phosphate in the cytosol. Phosphoribosylanthranilate isomerase (irreversible) (EC 5.3.1.24), no gene assigned.
- 1-(2-Carboxyphenylamino)-1-deoxy-D-ribulose 5-phosphate + H+ -> C'-(3-Indolyl)-glycerol 3-phosphate + CO2 + H2O in the cytosol. Indole-3-glycerol-phosphate synthase (EC 4.1.1.48), encoded by JB_bin_5_GM000525.
- C'-(3-Indolyl)-glycerol 3-phosphate + L-Serine -> Glyceraldehyde 3-phosphate + H2O + L-Tryptophan in the cytosol. Tryptophan synthase (indoleglycerol phosphate) (EC 4.2.1.20), encoded by JB_bin_5_GM000292 or JB_bin_5_GM000527 or (JB_bin_5_GM000292 and JB_bin_5_GM000527).
- H2O + L-Tryptophan <-> Indole + Ammonium + Pyruvate in the cytosol. Tryptophanase (L-tryptophan) (EC 4.1.99.1), encoded by JB_bin_5_GM000066.
- Indole + L-Serine -> H2O + L-Tryptophan in the cytosol. Tryptophan synthase (indole) (EC 4.2.1.122, 4.2.1.20), encoded by JB_bin_5_GM000292.
- C'-(3-Indolyl)-glycerol 3-phosphate -> Glyceraldehyde 3-phosphate + Indole in the cytosol. Tryptophan synthase (indoleglycerol phosphate) (EC 4.1.2.8, 4.2.1.20), encoded by JB_bin_5_GM000527.
- 2-Oxoglutarate + L-Phenylalanine <-> L-Glutamate + Phenylpyruvate in the cytosol. Phenylalanine transaminase (EC 2.6.1.1, 2.6.1.5, 2.6.1.57, 2.6.1.9), encoded by JB_bin_5_GM000412 or JB_bin_5_GM000970.
- 2-Oxoglutarate + L-Tyrosine <-> 3-(4-Hydroxyphenyl)pyruvate + L-Glutamate in the cytosol. Tyrosine transaminase (EC 2.6.1.1, 2.6.1.5, 2.6.1.57, 2.6.1.9), encoded by JB_bin_5_GM000412 or JB_bin_5_GM000970.
- 3-(4-Hydroxyphenyl)pyruvate + L-Glutamate -> 2-Oxoglutarate + L-Tyrosine in the cytosol. Tyrosine transaminase  irreversible (EC 2.6.1.1, 2.6.1.5, 2.6.1.57, 2.6.1.9), encoded by JB_bin_5_GM000412.
- Chorismate -> Prephenate in the cytosol. Chorismate mutase (EC 5.4.99.5), encoded by JB_bin_5_GM000576 or JB_bin_5_GM000578.
- H+ + Prephenate -> CO2 + H2O + Phenylpyruvate in the cytosol. Prephenate dehydratase (EC 4.2.1.51, 4.2.1.91), encoded by JB_bin_5_GM000578.
- NAD+ + Prephenate -> 3-(4-Hydroxyphenyl)pyruvate + CO2 + NADH in the cytosol. Prephenate dehydrogenase (EC 1.3.1.12), no gene assigned.

Subsystem: Tyrosine, Tryptophan, and Phenylalanine Metabolism